Exchange and demand reactions in Agrobacterium fabrum str C58
Subsystem of EMBL GEMs Agrobacterium fabrum str C58, a genome-scale metabolic model of Agrobacterium fabrum str C58. It holds 175 reactions.

Boundary reactions, extracellular space, both ways: D-Glucose; H2O; 1,4-alpha-D-glucan; 2',3'-Cyclic AMP; 2',3'-Cyclic CMP; 2',3'-Cyclic GMP; 2',3'-Cyclic UMP; 2-Dehydro-D-gluconate; H+; 2-Phosphoglycolate; 3,4-Dihydroxy-trans-cinnamate; L-Leucine; 3'-AMP; 3'-cmp; 3'-GMP; 3 Hydroxyphenylacetic acid; 3-Methylbutanoic acid; 3'-UMP; 4-Hydroxybenzaldehyde; 4-Hydroxybenzoate; Chloride; Dextrin; L-Arabinose; Acetoacetate; Acetaldehyde; Acetate; Choline; Phosphate; Ammonium; Agmatine; 2-Oxoglutarate; L-Malate; L-Asparagine; D-Alanine; L-Glutamine; Glycine; L-Arginine; Cys-Gly; Maltose; N-Acetyl-D-glucosamine(anhydrous)N-Acetylmuramic acid; D Arabinose; Fe3+; L-Lysine; Ornithine; L-Aspartate; Potassium; L-Proline; Methanol; Butanol; Butanesulfonate; Butanesulfonate; Butyrate (n-C4:0); Benzyl alcohol; Benzoate; Calcium; Choline sulfate; Citrate; Magnesium; Mn2+; Co2+; Zinc; Succinate; Formate; CO2; Cu2+; Cu+; O2; L-Glutamate; Decanoate (n-C10:0); Deoxyribose; 1-deoxy-D-xylulose; Phosphoethanolamine KDO(2)-lipid (A); D-Galacturonate; Ethanolamine; Ethanesulfonate; Ethanesulfonate; Ethanol; H2; Fe2+; Ferulate; Fumarate; Sn-Glycero-3-phosphocholine; Sn-Glycero-3-phospho-1-inositol; Glycerophosphoserine; D-Galactose; L-Galactonate; D-Galactonate; D-Galactarate; Reduced glutathione; D-Gluconate; D-Glucarate; D-Glucuronate; Glycerol 3-phosphate; Glycine betaine; Glycerol 2-phosphate; Glycerol; Guanine; Hydrogen sulfide; Hexanesulfonate; L-Histidine; 4-Hydroxyphenylacetate; Hypoxanthine; Taurine; Isobutyrate; L-Isoleucine; Indole; Myo-Inositol; Isethionic acid; Isethionate; KDO(2)-lipid IV(A); Alpha L Arabinan; Lactose; D-Malate; Maltoheptaose; D-Mannose 6-phosphate; Mannotetraose; Two linked disacharide pentapeptide murein units (uncrosslinked, middle of chain); Two disacharide linked murein units, pentapeptide crosslinked tetrapeptide (A2pm->D-ala) (middle of chain); Three disacharide linked murein units (pentapeptide crosslinked tetrapeptide (A2pm->D-ala) tetrapeptide corsslinked tetrapeptide (A2pm->D-ala)) (middle of chain); Two disacharide linked murein units, tetrapeptide corsslinked tetrapeptide (A2pm->D-ala) (middle of chain); Three disacharide linked murein units (tetrapeptide crosslinked tetrapeptide (A2pm->D-ala) & tetrapeptide corsslinked tetrapeptide (A2pm->D-ala)) (middle of chain); Two linked disacharide pentapeptide and tetrapeptide murein units (uncrosslinked, middle of chain); Two linked disacharide tetrapeptide murein units (uncrosslinked, middle of chain); Two linked disacharide tetrapeptide and tripeptide murein units (uncrosslinked, middle of chain); Two linked disacharide pentapeptide and tripeptide murein units (uncrosslinked, middle of chain); Melibiose; L-Methionine; Molybdate; Methanesulfonate; NMN; Nitrite; N Ribosylnicotinamide C11H15N2O5; Nitrate; Oxaloacetate; Undecaprenyl diphosphate galactose-rhamnose-mannose-abequose-acetyl; Octanoate (n-C8:0); Orotate; Propionate (n-C3:0); L-Prolinylglycine; Putrescine; Pyruvate; Sulfate; L-Valine; Raffinose; Ribitol; Spermidine; D-Ribose; L-Rhamnose; D-Sorbitol; Shikimate.
Boundary reactions, extracellular space, both ways: Sulfite; Sulfur; Sucrose; Sulfoacetate; Sulfoacetate; D-tartrate; L-tartrate; Thiamin; Toluene; Trehalose; Thiosulfate; Uracil; Vanillate; Xylan (12 backbone units, 3 glcur side chain); Xylan (4 backbone units, 1 glcur side chain); Xylan (8 backbone units, 2 glcur side chain); D-Xylose.
Boundary reactions, cytosol, leaves the system: 2-Octaprenyl-6-hydroxyphenol; P-Cresol; 4-Hydroxy-benzyl alcohol; 5'-deoxyribose; Heme O; Lipoate (protein bound); Molybdate; Siroheme.